Auxin biosynthesis|Aromatic amino acid degradation in an organism or community that the file does not name
Subsystem of AAA027D23Balanced (celawson87/reverseEcology), a genome-scale metabolic model of an organism or community that the file does not name. It holds 3 reactions and 1 gene.

- H+ + L-Phenylalanine => Phenethylamine + CO2 in the cytoplasm. L-Phenylalanine carboxy-lyase (EC 4.1.1.28, 4.1.1.53), encoded by kb|g.236157.CDS.463.
- H+ + L-Tyrosine => CO2 + Tyramine in the cytoplasm. L-Tyrosine carboxy-lyase (EC 4.1.1.25, 4.1.1.28), encoded by kb|g.236157.CDS.463.
- H+ + L-Tryptophan => CO2 + Tryptamine in the cytoplasm. L-Tryptophan decarboxy-lyase (EC 4.1.1.28), encoded by kb|g.236157.CDS.463.